# Riboflavin metabolism - Lachnospiraceae bacterium oral taxon 500
KEGG pathway lbw00740
Organism: Lachnospiraceae bacterium oral taxon 500 (Prokaryotes > Bacteria > Clostridia > unclassified Lachnospiraceae)
Derived from the reference map by orthology, which does not show that the pathway is active here.
Class: Metabolism > Metabolism of cofactors and vitamins

Reactions
- 5-Amino-6-(5'-phospho-D-ribitylamino)uracil => 5-Amino-6-(1-D-ribitylamino)uracil. 5-Amino-6-(5'-phospho-D-ribitylamino)uracil + H2O <=> 5-Amino-6-(1-D-ribitylamino)uracil + Orthophosphate (R07280, EC 3.1.3.104). Catalysed by 5-amino-6-(5-phospho-D-ribitylamino)uracil phosphatase: C3V36_08805.
- Riboflavin => FMN. ATP + Riboflavin <=> ADP + FMN (R00549, EC 2.7.1.26). Catalysed by riboflavin kinase / FMN adenylyltransferase: ribF (C3V36_11580).
- FMN => FAD. ATP + FMN <=> Diphosphate + FAD (R00161, EC 2.7.7.2). Catalysed by riboflavin kinase / FMN adenylyltransferase: ribF.
- Dimethylallyl diphosphate => Dimethylallyl phosphate. Dimethylallyl diphosphate + H2O <=> Dimethylallyl phosphate + Orthophosphate (R12896, EC 3.6.1.-). Catalysed by ADP-ribose diphosphatase: C3V36_00830.
